One subsystem of KBase model GCF_000091305.1, a genome-scale metabolic model of Streptomyces scabiei 87.22: 6 reactions and 9 genes.
The model file names no subsystems; reactions are grouped by the subsystem or pathway that their identifiers have in BiGG, VMH, KEGG or MetaCyc, so a group may be only a fragment of its pathway.

1. D-xylose aldose-ketose-isomerase, EC 5.3.1.5
   Xylose ⇌ D-Lyxulose  (cytosol)
   Genes: SCAB_RS38230
   KEGG R01432

2. ATP:D-xylulose 5-phosphotransferase, EC 2.7.1.17
   ATP + D-Lyxulose ⇌ ADP + H+ + D-Xylulose5-phosphate  (cytosol)
   Genes: SCAB_RS38225 and SCAB_RS29880
   KEGG R01639

3. UTP:alpha-D-glucose-1-phosphate uridylyltransferase, EC 2.7.7.9
   UTP + Glucose-1-phosphate ⇌ PPi + UDP-glucose  (cytosol)
   Genes: SCAB_RS41285 and SCAB_RS25335
   KEGG R00289

4. 2,5-dioxopentanoate:NADP+ 5-oxidoreductase, EC 1.2.1.26, 1.2.1.3
   H2O + NADP + 2,5-Dioxopentanoate → NADPH + 2-Oxoglutarate + 2 H+  (cytosol)
   Genes: SCAB_RS33805
   KEGG R00264

5. ATP:L-xylulose 1-phosphotransferase, EC 2.7.1.5
   ATP + L-Lyxulose ⇌ ADP + H+ + L-Xylulose 1-phosphate  (cytosol)
   Genes: SCAB_RS04465
   KEGG R01902

6. L-Arabitol:NADP+ 1-oxidoreductase, EC 1.1.1.21
   NADP + L-Lyxitol ⇌ NADPH + H+ + L-Arabinose  (cytosol)
   Genes: SCAB_RS08005 and SCAB_RS23295
   KEGG R01759

Genes: SCAB_RS38225, SCAB_RS29880, SCAB_RS38230, SCAB_RS41285, SCAB_RS25335, SCAB_RS33805, SCAB_RS04465, SCAB_RS08005, SCAB_RS23295

Subsystem: Pentose and glucuronate interconversions